Reactions with no subsystem in Homo sapiens (part 2 of 5)
Subsystem of ecModel_batch (SysBioChalmers/EnzymeConstrained_humanModels), a genome-scale metabolic model of Homo sapiens. It holds 1976 reactions and 1976 genes.

400. draw_prot_P11216
   96.6949 prot_pool => prot_P11216  (extracellular)
   Genes: PYGB

401. draw_prot_P11274
   142.818 prot_pool => prot_P11274  (extracellular)
   Genes: BCR

402. draw_prot_P11309
   45.4122 prot_pool => prot_P11309  (extracellular)
   Genes: PIM1

403. draw_prot_P11310
   46.5878 prot_pool => prot_P11310  (extracellular)
   Genes: ACADM

404. draw_prot_P11362
   91.8671 prot_pool => prot_P11362  (extracellular)
   Genes: FGFR1

405. draw_prot_P11413
   59.2561 prot_pool => prot_P11413  (extracellular)
   Genes: G6PD

406. draw_prot_P11498
   129.632 prot_pool => prot_P11498  (extracellular)
   Genes: PC

407. draw_prot_P11586
   101.558 prot_pool => prot_P11586  (extracellular)
   Genes: MTHFD1

408. draw_prot_P11712
   55.6273 prot_pool => prot_P11712  (extracellular)
   Genes: CYP2C9

409. draw_prot_P11766
   39.7237 prot_pool => prot_P11766  (extracellular)
   Genes: ADH5

410. draw_prot_P11801
   48.0348 prot_pool => prot_P11801  (extracellular)
   Genes: PSKH1

411. draw_prot_P11802
   33.7296 prot_pool => prot_P11802  (extracellular)
   Genes: CDK4

412. draw_prot_P11908
   34.7689 prot_pool => prot_P11908  (extracellular)
   Genes: PRPS2

413. draw_prot_P11926
   51.1477 prot_pool => prot_P11926  (extracellular)
   Genes: ODC1

414. draw_prot_P12074
   12.1547 prot_pool => prot_P12074  (extracellular)
   Genes: COX6A1

415. draw_prot_P12081
   57.4099 prot_pool => prot_P12081  (extracellular)
   Genes: HARS1

416. draw_prot_P12268
   55.8045 prot_pool => prot_P12268  (extracellular)
   Genes: IMPDH2

417. draw_prot_P12270
   267.29 prot_pool => prot_P12270  (extracellular)
   Genes: TPR

418. draw_prot_P12277
   42.6439 prot_pool => prot_P12277  (extracellular)
   Genes: CKB

419. draw_prot_P12694
   50.4706 prot_pool => prot_P12694  (extracellular)
   Genes: BCKDHA

420. draw_prot_P12931
   59.8341 prot_pool => prot_P12931  (extracellular)
   Genes: SRC

421. draw_prot_P12955
   54.5477 prot_pool => prot_P12955  (extracellular)
   Genes: PEPD

422. draw_prot_P13073
   19.5765 prot_pool => prot_P13073  (extracellular)
   Genes: COX4I1

423. draw_prot_P13196
   70.5804 prot_pool => prot_P13196  (extracellular)
   Genes: ALAS1

424. draw_prot_P13497
   111.247 prot_pool => prot_P13497  (extracellular)
   Genes: BMP1

425. draw_prot_P13639
   95.3373 prot_pool => prot_P13639  (extracellular)
   Genes: EEF2

426. draw_prot_P13674
   61.0486 prot_pool => prot_P13674  (extracellular)
   Genes: P4HA1

427. draw_prot_P13716
   36.2947 prot_pool => prot_P13716  (extracellular)
   Genes: ALAD

428. draw_prot_P13804
   35.0792 prot_pool => prot_P13804  (extracellular)
   Genes: ETFA

429. draw_prot_P13807
   83.7847 prot_pool => prot_P13807  (extracellular)
   Genes: GYS1

430. draw_prot_P13861
   45.518 prot_pool => prot_P13861  (extracellular)
   Genes: PRKAR2A

431. draw_prot_P13929
   46.9864 prot_pool => prot_P13929  (extracellular)
   Genes: ENO3

432. draw_prot_P13995
   37.8948 prot_pool => prot_P13995  (extracellular)
   Genes: MTHFD2

433. draw_prot_P14060
   42.2511 prot_pool => prot_P14060  (extracellular)
   Genes: HSD3B1

434. draw_prot_P14314
   59.4248 prot_pool => prot_P14314  (extracellular)
   Genes: PRKCSH

435. draw_prot_P14324
   48.275 prot_pool => prot_P14324  (extracellular)
   Genes: FDPS

436. draw_prot_P14550
   36.5727 prot_pool => prot_P14550  (extracellular)
   Genes: AKR1A1

437. draw_prot_P14618
   57.9364 prot_pool => prot_P14618  (extracellular)
   Genes: PKM

438. draw_prot_P14621
   11.1394 prot_pool => prot_P14621  (extracellular)
   Genes: ACYP2

439. draw_prot_P14854
   10.1923 prot_pool => prot_P14854  (extracellular)
   Genes: COX6B1

440. draw_prot_P14868
   57.1357 prot_pool => prot_P14868  (extracellular)
   Genes: DARS1

441. draw_prot_P14902
   45.3259 prot_pool => prot_P14902  (extracellular)
   Genes: IDO1

442. draw_prot_P14927
   13.5303 prot_pool => prot_P14927  (extracellular)
   Genes: UQCRB

443. draw_prot_P15056
   84.4363 prot_pool => prot_P15056  (extracellular)
   Genes: BRAF

444. draw_prot_P15090
   14.7187 prot_pool => prot_P15090  (extracellular)
   Genes: FABP4

445. draw_prot_P15104
   42.064 prot_pool => prot_P15104  (extracellular)
   Genes: GLUL

446. draw_prot_P15121
   35.853 prot_pool => prot_P15121  (extracellular)
   Genes: AKR1B1

447. draw_prot_P15144
   109.538 prot_pool => prot_P15144  (extracellular)
   Genes: ANPEP

448. draw_prot_P15289
   53.5879 prot_pool => prot_P15289  (extracellular)
   Genes: ARSA

449. draw_prot_P15291
   43.92 prot_pool => prot_P15291  (extracellular)
   Genes: B4GALT1

450. draw_prot_P15428
   28.977 prot_pool => prot_P15428  (extracellular)
   Genes: HPGD

451. draw_prot_P15531
   17.1485 prot_pool => prot_P15531  (extracellular)
   Genes: NME1

452. draw_prot_P15559
   30.8673 prot_pool => prot_P15559  (extracellular)
   Genes: NQO1

453. draw_prot_P15586
   62.0815 prot_pool => prot_P15586  (extracellular)
   Genes: GNS

454. draw_prot_P15735
   46.4419 prot_pool => prot_P15735  (extracellular)
   Genes: PHKG2

455. draw_prot_P15848
   59.6868 prot_pool => prot_P15848  (extracellular)
   Genes: ARSB

456. draw_prot_P15907
   46.6041 prot_pool => prot_P15907  (extracellular)
   Genes: ST6GAL1

457. draw_prot_P15954
   7.24541 prot_pool => prot_P15954  (extracellular)
   Genes: COX7C

458. draw_prot_P16152
   30.3746 prot_pool => prot_P16152  (extracellular)
   Genes: CBR1

459. draw_prot_P16219
   44.2969 prot_pool => prot_P16219  (extracellular)
   Genes: ACADS

460. draw_prot_P16278
   76.0742 prot_pool => prot_P16278  (extracellular)
   Genes: GLB1

461. draw_prot_P16298
   59.0237 prot_pool => prot_P16298  (extracellular)
   Genes: PPP3CB

462. draw_prot_P16591
   94.6369 prot_pool => prot_P16591  (extracellular)
   Genes: FER

463. draw_prot_P16615
   114.756 prot_pool => prot_P16615  (extracellular)
   Genes: ATP2A2

464. draw_prot_P16662
   60.694 prot_pool => prot_P16662  (extracellular)
   Genes: UGT2B7

465. draw_prot_P16885
   147.868 prot_pool => prot_P16885  (extracellular)
   Genes: ENSG00000197943

466. draw_prot_P16930
   46.374 prot_pool => prot_P16930  (extracellular)
   Genes: FAH

467. draw_prot_P17050
   46.5644 prot_pool => prot_P17050  (extracellular)
   Genes: NAGA

468. draw_prot_P17174
   46.247 prot_pool => prot_P17174  (extracellular)
   Genes: GOT1

469. draw_prot_P17252
   76.7491 prot_pool => prot_P17252  (extracellular)
   Genes: PRKCA

470. draw_prot_P17405
   69.7517 prot_pool => prot_P17405  (extracellular)
   Genes: SMPD1

471. draw_prot_P17516
   37.0664 prot_pool => prot_P17516  (extracellular)
   Genes: AKR1C4

472. draw_prot_P17568
   16.4019 prot_pool => prot_P17568  (extracellular)
   Genes: NDUFB7

473. draw_prot_P17612
   40.5891 prot_pool => prot_P17612  (extracellular)
   Genes: PRKACA

474. draw_prot_P17706
   48.4728 prot_pool => prot_P17706  (extracellular)
   Genes: PTPN2

475. draw_prot_P17707
   38.3392 prot_pool => prot_P17707  (extracellular)
   Genes: AMD1

476. draw_prot_P17752
   50.9846 prot_pool => prot_P17752  (extracellular)
   Genes: TPH1

477. draw_prot_P17812
   66.6897 prot_pool => prot_P17812  (extracellular)
   Genes: CTPS1

478. draw_prot_P17858
   85.0176 prot_pool => prot_P17858  (extracellular)
   Genes: PFKL

479. draw_prot_P17900
   20.8383 prot_pool => prot_P17900  (extracellular)
   Genes: GM2A

480. draw_prot_P18031
   49.9664 prot_pool => prot_P18031  (extracellular)
   Genes: PTPN1

481. draw_prot_P18405
   29.4583 prot_pool => prot_P18405  (extracellular)
   Genes: SRD5A1

482. draw_prot_P18433
   90.5989 prot_pool => prot_P18433  (extracellular)
   Genes: PTPRA

483. draw_prot_P18545
   9.64302 prot_pool => prot_P18545  (extracellular)
   Genes: PDE6G

484. draw_prot_P18669
   28.8037 prot_pool => prot_P18669  (extracellular)
   Genes: PGAM1

485. draw_prot_P18827
   32.4613 prot_pool => prot_P18827  (extracellular)
   Genes: SDC1

486. draw_prot_P18859
   12.5873 prot_pool => prot_P18859  (extracellular)
   Genes: ATP5PF

487. draw_prot_P19174
   148.531 prot_pool => prot_P19174  (extracellular)
   Genes: PLCG1

488. draw_prot_P19367
   102.485 prot_pool => prot_P19367  (extracellular)
   Genes: HK1

489. draw_prot_P19387
   31.4409 prot_pool => prot_P19387  (extracellular)
   Genes: POLR2C

490. draw_prot_P19388
   24.551 prot_pool => prot_P19388  (extracellular)
   Genes: POLR2E

491. draw_prot_P19404
   27.3913 prot_pool => prot_P19404  (extracellular)
   Genes: NDUFV2

492. draw_prot_P19440
   61.4097 prot_pool => prot_P19440  (extracellular)
   Genes: GGT1

493. draw_prot_P19525
   62.0935 prot_pool => prot_P19525  (extracellular)
   Genes: EIF2AK2

494. draw_prot_P19526
   41.2512 prot_pool => prot_P19526  (extracellular)
   Genes: FUT1

495. draw_prot_P19623
   33.8244 prot_pool => prot_P19623  (extracellular)
   Genes: SRM

496. draw_prot_P19784
   41.2128 prot_pool => prot_P19784  (extracellular)
   Genes: CSNK2A2

497. draw_prot_P19801
   85.3768 prot_pool => prot_P19801  (extracellular)
   Genes: AOC1

498. draw_prot_P19961
   57.7091 prot_pool => prot_P19961  (extracellular)
   Genes: AMY2B

499. draw_prot_P19971
   49.9554 prot_pool => prot_P19971  (extracellular)
   Genes: TYMP

500. draw_prot_P20020
   138.754 prot_pool => prot_P20020  (extracellular)
   Genes: ATP2B1

501. draw_prot_P20594
   117.021 prot_pool => prot_P20594  (extracellular)
   Genes: NPR2

502. draw_prot_P20674
   16.762 prot_pool => prot_P20674  (extracellular)
   Genes: COX5A

503. draw_prot_P20815
   57.108 prot_pool => prot_P20815  (extracellular)
   Genes: CYP3A5

504. draw_prot_P20839
   55.4053 prot_pool => prot_P20839  (extracellular)
   Genes: IMPDH1

505. draw_prot_P20933
   37.208 prot_pool => prot_P20933  (extracellular)
   Genes: AGA

506. draw_prot_P21127
   92.706 prot_pool => prot_P21127  (extracellular)
   Genes: CDK11B

507. draw_prot_P21266
   26.5593 prot_pool => prot_P21266  (extracellular)
   Genes: GSTM3

508. draw_prot_P21281
   56.5003 prot_pool => prot_P21281  (extracellular)
   Genes: ATP6V1B2

509. draw_prot_P21283
   43.9411 prot_pool => prot_P21283  (extracellular)
   Genes: ATP6V1C1

510. draw_prot_P21399
   98.3979 prot_pool => prot_P21399  (extracellular)
   Genes: ACO1

511. draw_prot_P21439
   141.522 prot_pool => prot_P21439  (extracellular)
   Genes: ABCB4

512. draw_prot_P21549
   43.0097 prot_pool => prot_P21549  (extracellular)
   Genes: AGXT

513. draw_prot_P21589
   63.3671 prot_pool => prot_P21589  (extracellular)
   Genes: NT5E

514. draw_prot_P21673
   20.0238 prot_pool => prot_P21673  (extracellular)
   Genes: SAT1

515. draw_prot_P21675
   212.675 prot_pool => prot_P21675  (extracellular)
   Genes: TAF1

516. draw_prot_P21860
   148.097 prot_pool => prot_P21860  (extracellular)
   Genes: ERBB3

517. draw_prot_P21912
   31.6295 prot_pool => prot_P21912  (extracellular)
   Genes: SDHB

518. draw_prot_P21953
   43.1221 prot_pool => prot_P21953  (extracellular)
   Genes: BCKDHB

519. draw_prot_P21964
   30.0368 prot_pool => prot_P21964  (extracellular)
   Genes: COMT

520. draw_prot_P22033
   83.1337 prot_pool => prot_P22033  (extracellular)
   Genes: MMUT

521. draw_prot_P22083
   59.0837 prot_pool => prot_P22083  (extracellular)
   Genes: FUT4

522. draw_prot_P22102
   107.766 prot_pool => prot_P22102  (extracellular)
   Genes: GART

523. draw_prot_P22234
   47.0787 prot_pool => prot_P22234  (extracellular)
   Genes: PAICS

524. draw_prot_P22304
   61.8726 prot_pool => prot_P22304  (extracellular)
   Genes: IDS

525. draw_prot_P22307
   58.993 prot_pool => prot_P22307  (extracellular)
   Genes: SCP2

526. draw_prot_P22309
   59.5909 prot_pool => prot_P22309  (extracellular)
   Genes: UGT1A1

527. draw_prot_P22352
   25.552 prot_pool => prot_P22352  (extracellular)
   Genes: GPX3

528. draw_prot_P22392
   17.2978 prot_pool => prot_P22392  (extracellular)
   Genes: NME2

529. draw_prot_P22413
   104.923 prot_pool => prot_P22413  (extracellular)
   Genes: ENPP1

530. draw_prot_P22455
   87.954 prot_pool => prot_P22455  (extracellular)
   Genes: FGFR4

531. draw_prot_P22680
   57.6602 prot_pool => prot_P22680  (extracellular)
   Genes: CYP7A1

532. draw_prot_P22694
   40.6221 prot_pool => prot_P22694  (extracellular)
   Genes: PRKACB

533. draw_prot_P22695
   48.4425 prot_pool => prot_P22695  (extracellular)
   Genes: UQCRC2

534. draw_prot_P22830
   47.8618 prot_pool => prot_P22830  (extracellular)
   Genes: FECH

535. draw_prot_P23219
   68.6857 prot_pool => prot_P23219  (extracellular)
   Genes: PTGS1

536. draw_prot_P23368
   65.443 prot_pool => prot_P23368  (extracellular)
   Genes: ME2

537. draw_prot_P23378
   112.729 prot_pool => prot_P23378  (extracellular)
   Genes: GLDC

538. draw_prot_P23381
   53.1649 prot_pool => prot_P23381  (extracellular)
   Genes: WARS1

539. draw_prot_P23434
   18.8843 prot_pool => prot_P23434  (extracellular)
   Genes: GCSH

540. draw_prot_P23443
   59.139 prot_pool => prot_P23443  (extracellular)
   Genes: RPS6KB1

541. draw_prot_P23458
   133.276 prot_pool => prot_P23458  (extracellular)
   Genes: JAK1

542. draw_prot_P23467
   224.299 prot_pool => prot_P23467  (extracellular)
   Genes: PTPRB

543. draw_prot_P23468
   214.758 prot_pool => prot_P23468  (extracellular)
   Genes: PTPRD

544. draw_prot_P23469
   80.6409 prot_pool => prot_P23469  (extracellular)
   Genes: PTPRE

545. draw_prot_P23470
   162.002 prot_pool => prot_P23470  (extracellular)
   Genes: PTPRG

546. draw_prot_P23526
   47.7156 prot_pool => prot_P23526  (extracellular)
   Genes: AHCY

547. draw_prot_P23634
   137.919 prot_pool => prot_P23634  (extracellular)
   Genes: ATP2B4

548. draw_prot_P23677
   51.0085 prot_pool => prot_P23677  (extracellular)
   Genes: ITPKA

549. draw_prot_P23743
   82.6295 prot_pool => prot_P23743  (extracellular)
   Genes: DGKA

550. draw_prot_P23786
   73.7764 prot_pool => prot_P23786  (extracellular)
   Genes: CPT2

551. draw_prot_P23919
   23.8191 prot_pool => prot_P23919  (extracellular)
   Genes: DTYMK

552. draw_prot_P23921
   90.0691 prot_pool => prot_P23921  (extracellular)
   Genes: RRM1

553. draw_prot_P24310
   9.11744 prot_pool => prot_P24310  (extracellular)
   Genes: COX7A1

554. draw_prot_P24311
   9.16041 prot_pool => prot_P24311  (extracellular)
   Genes: COX7B

555. draw_prot_P24539
   28.9083 prot_pool => prot_P24539  (extracellular)
   Genes: ATP5PB

556. draw_prot_P24557
   60.5178 prot_pool => prot_P24557  (extracellular)
   Genes: TBXAS1

557. draw_prot_P24666
   18.0423 prot_pool => prot_P24666  (extracellular)
   Genes: ACP1

558. draw_prot_P24723
   77.8276 prot_pool => prot_P24723  (extracellular)
   Genes: PRKCH

559. draw_prot_P24752
   45.1992 prot_pool => prot_P24752  (extracellular)
   Genes: ACAT1

560. draw_prot_P24928
   217.175 prot_pool => prot_P24928  (extracellular)
   Genes: ENSG00000181222

561. draw_prot_P24941
   33.9292 prot_pool => prot_P24941  (extracellular)
   Genes: CDK2

562. draw_prot_P25325
   33.1782 prot_pool => prot_P25325  (extracellular)
   Genes: MPST

563. draw_prot_P25445
   37.7317 prot_pool => prot_P25445  (extracellular)
   Genes: FAS

564. draw_prot_P25705
   59.7502 prot_pool => prot_P25705  (extracellular)
   Genes: ATP5F1A

565. draw_prot_P25774
   37.4952 prot_pool => prot_P25774  (extracellular)
   Genes: CTSS

566. draw_prot_P26045
   103.989 prot_pool => prot_P26045  (extracellular)
   Genes: PTPN3

567. draw_prot_P26440
   46.319 prot_pool => prot_P26440  (extracellular)
   Genes: IVD

568. draw_prot_P26572
   50.878 prot_pool => prot_P26572  (extracellular)
   Genes: MGAT1

569. draw_prot_P26639
   83.4341 prot_pool => prot_P26639  (extracellular)
   Genes: TARS1

570. draw_prot_P26640
   140.475 prot_pool => prot_P26640  (extracellular)
   Genes: VARS1

571. draw_prot_P27037
   57.847 prot_pool => prot_P27037  (extracellular)
   Genes: ACVR2A

572. draw_prot_P27144
   25.2678 prot_pool => prot_P27144  (extracellular)
   Genes: AK4

573. draw_prot_P27338
   58.7623 prot_pool => prot_P27338  (extracellular)
   Genes: MAOB

574. draw_prot_P27361
   43.1352 prot_pool => prot_P27361  (extracellular)
   Genes: MAPK3

575. draw_prot_P27448
   84.4879 prot_pool => prot_P27448  (extracellular)
   Genes: MARK3

576. draw_prot_P27449
   15.7357 prot_pool => prot_P27449  (extracellular)
   Genes: ATP6V0C

577. draw_prot_P27469
   11.3212 prot_pool => prot_P27469  (extracellular)
   Genes: G0S2

578. draw_prot_P27544
   39.5358 prot_pool => prot_P27544  (extracellular)
   Genes: CERS1

579. draw_prot_P27707
   30.5182 prot_pool => prot_P27707  (extracellular)
   Genes: DCK

580. draw_prot_P27708
   242.982 prot_pool => prot_P27708  (extracellular)
   Genes: CAD

581. draw_prot_P27815
   98.1426 prot_pool => prot_P27815  (extracellular)
   Genes: PDE4A

582. draw_prot_P27986
   83.5975 prot_pool => prot_P27986  (extracellular)
   Genes: PIK3R1

583. draw_prot_P27987
   102.376 prot_pool => prot_P27987  (extracellular)
   Genes: ITPKB

584. draw_prot_P28161
   25.7444 prot_pool => prot_P28161  (extracellular)
   Genes: GSTM2

585. draw_prot_P28330
   47.6551 prot_pool => prot_P28330  (extracellular)
   Genes: ACADL

586. draw_prot_P28331
   79.4669 prot_pool => prot_P28331  (extracellular)
   Genes: NDUFS1

587. draw_prot_P28340
   123.63 prot_pool => prot_P28340  (extracellular)
   Genes: POLD1

588. draw_prot_P28482
   41.3894 prot_pool => prot_P28482  (extracellular)
   Genes: MAPK1

589. draw_prot_P28562
   39.2976 prot_pool => prot_P28562  (extracellular)
   Genes: DUSP1

590. draw_prot_P28827
   163.681 prot_pool => prot_P28827  (extracellular)
   Genes: PTPRM

591. draw_prot_P28838
   56.1658 prot_pool => prot_P28838  (extracellular)
   Genes: LAP3

592. draw_prot_P29074
   105.91 prot_pool => prot_P29074  (extracellular)
   Genes: PTPN4

593. draw_prot_P29218
   30.1885 prot_pool => prot_P29218  (extracellular)
   Genes: IMPA1

594. draw_prot_P29317
   108.265 prot_pool => prot_P29317  (extracellular)
   Genes: EPHA2

595. draw_prot_P29323
   117.492 prot_pool => prot_P29323  (extracellular)
   Genes: EPHB2

596. draw_prot_P29350
   67.5603 prot_pool => prot_P29350  (extracellular)
   Genes: PTPN6

597. draw_prot_P29401
   67.8771 prot_pool => prot_P29401  (extracellular)
   Genes: TKT

598. draw_prot_P29597
   133.649 prot_pool => prot_P29597  (extracellular)
   Genes: TYK2

599. draw_prot_P30038
   61.7189 prot_pool => prot_P30038  (extracellular)
   Genes: ALDH4A1

600. draw_prot_P30041
   25.0347 prot_pool => prot_P30041  (extracellular)
   Genes: PRDX6

601. draw_prot_P30043
   22.1192 prot_pool => prot_P30043  (extracellular)
   Genes: BLVRB

602. draw_prot_P30044
   22.0862 prot_pool => prot_P30044  (extracellular)
   Genes: PRDX5

603. draw_prot_P30048
   27.6924 prot_pool => prot_P30048  (extracellular)
   Genes: PRDX3

604. draw_prot_P30049
   17.4898 prot_pool => prot_P30049  (extracellular)
   Genes: ATP5F1D

605. draw_prot_P30084
   31.3871 prot_pool => prot_P30084  (extracellular)
   Genes: ECHS1

606. draw_prot_P30085
   22.2221 prot_pool => prot_P30085  (extracellular)
   Genes: CMPK1

607. draw_prot_P30153
   65.3081 prot_pool => prot_P30153  (extracellular)
   Genes: PPP2R1A

608. draw_prot_P30154
   66.213 prot_pool => prot_P30154  (extracellular)
   Genes: PPP2R1B

609. draw_prot_P30291
   71.597 prot_pool => prot_P30291  (extracellular)
   Genes: WEE1

610. draw_prot_P30304
   59.0863 prot_pool => prot_P30304  (extracellular)
   Genes: CDC25A

611. draw_prot_P30305
   64.9872 prot_pool => prot_P30305  (extracellular)
   Genes: CDC25B

612. draw_prot_P30307
   53.3642 prot_pool => prot_P30307  (extracellular)
   Genes: CDC25C

613. draw_prot_P30519
   36.0324 prot_pool => prot_P30519  (extracellular)
   Genes: HMOX2

614. draw_prot_P30520
   50.0967 prot_pool => prot_P30520  (extracellular)
   Genes: ADSS2

615. draw_prot_P30530
   98.3351 prot_pool => prot_P30530  (extracellular)
   Genes: AXL

616. draw_prot_P30566
   54.8889 prot_pool => prot_P30566  (extracellular)
   Genes: ADSL

617. draw_prot_P30793
   27.9029 prot_pool => prot_P30793  (extracellular)
   Genes: GCH1

618. draw_prot_P30837
   57.2056 prot_pool => prot_P30837  (extracellular)
   Genes: ALDH1B1

619. draw_prot_P30876
   133.895 prot_pool => prot_P30876  (extracellular)
   Genes: POLR2B

620. draw_prot_P31040
   72.6908 prot_pool => prot_P31040  (extracellular)
   Genes: SDHA

621. draw_prot_P31153
   43.6602 prot_pool => prot_P31153  (extracellular)
   Genes: MAT2A

622. draw_prot_P31321
   43.0725 prot_pool => prot_P31321  (extracellular)
   Genes: PRKAR1B

623. draw_prot_P31323
   46.3016 prot_pool => prot_P31323  (extracellular)
   Genes: PRKAR2B

624. draw_prot_P31327
   164.938 prot_pool => prot_P31327  (extracellular)
   Genes: CPS1

625. draw_prot_P31350
   44.8772 prot_pool => prot_P31350  (extracellular)
   Genes: RRM2

626. draw_prot_P31749
   55.6857 prot_pool => prot_P31749  (extracellular)
   Genes: AKT1

627. draw_prot_P31751
   55.7682 prot_pool => prot_P31751  (extracellular)
   Genes: AKT2

628. draw_prot_P31930
   52.6454 prot_pool => prot_P31930  (extracellular)
   Genes: UQCRC1

629. draw_prot_P31937
   35.3287 prot_pool => prot_P31937  (extracellular)
   Genes: HIBADH

630. draw_prot_P31939
   64.6153 prot_pool => prot_P31939  (extracellular)
   Genes: ATIC

631. draw_prot_P32019
   112.851 prot_pool => prot_P32019  (extracellular)
   Genes: INPP5B

632. draw_prot_P32119
   21.8916 prot_pool => prot_P32119  (extracellular)
   Genes: PRDX2

633. draw_prot_P32189
   61.244 prot_pool => prot_P32189  (extracellular)
   Genes: GK

634. draw_prot_P32320
   16.1845 prot_pool => prot_P32320  (extracellular)
   Genes: CDA

635. draw_prot_P32321
   20.0158 prot_pool => prot_P32321  (extracellular)
   Genes: DCTD

636. draw_prot_P32322
   33.3605 prot_pool => prot_P32322  (extracellular)
   Genes: PYCR1

637. draw_prot_P32929
   44.5076 prot_pool => prot_P32929  (extracellular)
   Genes: CTH

638. draw_prot_P33121
   77.9426 prot_pool => prot_P33121  (extracellular)
   Genes: ACSL1

639. draw_prot_P33316
   26.5631 prot_pool => prot_P33316  (extracellular)
   Genes: DUT

640. draw_prot_P33527
   171.59 prot_pool => prot_P33527  (extracellular)
   Genes: ABCC1

641. draw_prot_P33908
   72.9678 prot_pool => prot_P33908  (extracellular)
   Genes: MAN1A1

642. draw_prot_P33981
   97.0714 prot_pool => prot_P33981  (extracellular)
   Genes: TTK

643. draw_prot_P34059
   58.0256 prot_pool => prot_P34059  (extracellular)
   Genes: GALNS

644. draw_prot_P34896
   53.0821 prot_pool => prot_P34896  (extracellular)
   Genes: SHMT1

645. draw_prot_P34897
   55.9926 prot_pool => prot_P34897  (extracellular)
   Genes: SHMT2

646. draw_prot_P34913
   62.6153 prot_pool => prot_P34913  (extracellular)
   Genes: EPHX2

647. draw_prot_P34925
   67.5067 prot_pool => prot_P34925  (extracellular)
   Genes: RYK

648. draw_prot_P34949
   46.6555 prot_pool => prot_P34949  (extracellular)
   Genes: MPI

649. draw_prot_P35269
   58.2398 prot_pool => prot_P35269  (extracellular)
   Genes: GTF2F1

650. draw_prot_P35270
   28.0483 prot_pool => prot_P35270  (extracellular)
   Genes: SPR

651. draw_prot_P35475
   72.6695 prot_pool => prot_P35475  (extracellular)
   Genes: IDUA

652. draw_prot_P35520
   60.586 prot_pool => prot_P35520  (extracellular)
   Genes: CBS

653. draw_prot_P35573
   174.762 prot_pool => prot_P35573  (extracellular)
   Genes: AGL

654. draw_prot_P35590
   125.089 prot_pool => prot_P35590  (extracellular)
   Genes: TIE1

655. draw_prot_P35610
   64.7338 prot_pool => prot_P35610  (extracellular)
   Genes: SOAT1

656. draw_prot_P35658
   213.618 prot_pool => prot_P35658  (extracellular)
   Genes: NUP214

657. draw_prot_P35790
   52.2486 prot_pool => prot_P35790  (extracellular)
   Genes: CHKA

658. draw_prot_P35813
   42.4473 prot_pool => prot_P35813  (extracellular)
   Genes: PPM1A

659. draw_prot_P35914
   34.3598 prot_pool => prot_P35914  (extracellular)
   Genes: HMGCL

660. draw_prot_P36507
   44.4238 prot_pool => prot_P36507  (extracellular)
   Genes: MAP2K2

661. draw_prot_P36542
   32.9958 prot_pool => prot_P36542  (extracellular)
   Genes: ATP5F1C

662. draw_prot_P36543
   26.1451 prot_pool => prot_P36543  (extracellular)
   Genes: ATP6V1E1

663. draw_prot_P36551
   50.1515 prot_pool => prot_P36551  (extracellular)
   Genes: CPOX

664. draw_prot_P36871
   61.4485 prot_pool => prot_P36871  (extracellular)
   Genes: PGM1

665. draw_prot_P36873
   36.9834 prot_pool => prot_P36873  (extracellular)
   Genes: PPP1CC

666. draw_prot_P36894
   60.197 prot_pool => prot_P36894  (extracellular)
   Genes: BMPR1A

667. draw_prot_P36896
   56.8061 prot_pool => prot_P36896  (extracellular)
   Genes: ACVR1B

668. draw_prot_P36897
   55.9593 prot_pool => prot_P36897  (extracellular)
   Genes: TGFBR1

669. draw_prot_P36954
   14.5231 prot_pool => prot_P36954  (extracellular)
   Genes: POLR2I

670. draw_prot_P36956
   121.675 prot_pool => prot_P36956  (extracellular)
   Genes: SREBF1

671. draw_prot_P36957
   48.755 prot_pool => prot_P36957  (extracellular)
   Genes: DLST

672. draw_prot_P36959
   37.4184 prot_pool => prot_P36959  (extracellular)
   Genes: GMPR

673. draw_prot_P36969
   22.1745 prot_pool => prot_P36969  (extracellular)
   Genes: GPX4

674. draw_prot_P37059
   42.7848 prot_pool => prot_P37059  (extracellular)
   Genes: HSD17B2

675. draw_prot_P37173
   64.5671 prot_pool => prot_P37173  (extracellular)
   Genes: TGFBR2

676. draw_prot_P37198
   53.2543 prot_pool => prot_P37198  (extracellular)
   Genes: NUP62

677. draw_prot_P37268
   48.1149 prot_pool => prot_P37268  (extracellular)
   Genes: FDFT1

678. draw_prot_P37287
   54.1261 prot_pool => prot_P37287  (extracellular)
   Genes: PIGA

679. draw_prot_P37837
   37.5398 prot_pool => prot_P37837  (extracellular)
   Genes: TALDO1

680. draw_prot_P38117
   27.8433 prot_pool => prot_P38117  (extracellular)
   Genes: ETFB

681. draw_prot_P38571
   45.4185 prot_pool => prot_P38571  (extracellular)
   Genes: LIPA

682. draw_prot_P38606
   68.3035 prot_pool => prot_P38606  (extracellular)
   Genes: ATP6V1A

683. draw_prot_P39656
   50.8003 prot_pool => prot_P39656  (extracellular)
   Genes: DDOST

684. draw_prot_P40261
   29.5737 prot_pool => prot_P40261  (extracellular)
   Genes: NNMT

685. draw_prot_P40925
   36.4258 prot_pool => prot_P40925  (extracellular)
   Genes: MDH1

686. draw_prot_P40926
   35.5029 prot_pool => prot_P40926  (extracellular)
   Genes: MDH2

687. draw_prot_P40937
   38.4962 prot_pool => prot_P40937  (extracellular)
   Genes: RFC5

688. draw_prot_P40939
   82.9988 prot_pool => prot_P40939  (extracellular)
   Genes: HADHA

689. draw_prot_P41222
   21.0286 prot_pool => prot_P41222  (extracellular)
   Genes: PTGDS

690. draw_prot_P41227
   26.4583 prot_pool => prot_P41227  (extracellular)
   Genes: NAA10

691. draw_prot_P41236
   23.015 prot_pool => prot_P41236  (extracellular)
   Genes: PPP1R2

692. draw_prot_P41240
   50.7038 prot_pool => prot_P41240  (extracellular)
   Genes: CSK

693. draw_prot_P41247
   27.9802 prot_pool => prot_P41247  (extracellular)
   Genes: PNPLA4

694. draw_prot_P41250
   83.1648 prot_pool => prot_P41250  (extracellular)
   Genes: GARS1

695. draw_prot_P41252
   144.496 prot_pool => prot_P41252  (extracellular)
   Genes: IARS1

696. draw_prot_P41279
   52.9242 prot_pool => prot_P41279  (extracellular)
   Genes: MAP3K8

697. draw_prot_P41743
   68.2618 prot_pool => prot_P41743  (extracellular)
   Genes: PRKCI

698. draw_prot_P42126
   32.8158 prot_pool => prot_P42126  (extracellular)
   Genes: ECI1

699. draw_prot_P42285
   117.804 prot_pool => prot_P42285  (extracellular)
   Genes: MTREX

700. draw_prot_P42330
   36.8529 prot_pool => prot_P42330  (extracellular)
   Genes: AKR1C3

701. draw_prot_P42336
   124.283 prot_pool => prot_P42336  (extracellular)
   Genes: PIK3CA

702. draw_prot_P42338
   122.761 prot_pool => prot_P42338  (extracellular)
   Genes: PIK3CB

703. draw_prot_P42356
   236.829 prot_pool => prot_P42356  (extracellular)
   Genes: PI4KA

704. draw_prot_P42679
   56.4685 prot_pool => prot_P42679  (extracellular)
   Genes: MATK

705. draw_prot_P42680
   73.5803 prot_pool => prot_P42680  (extracellular)
   Genes: TEC

706. draw_prot_P42681
   61.2578 prot_pool => prot_P42681  (extracellular)
   Genes: TXK

707. draw_prot_P42684
   128.342 prot_pool => prot_P42684  (extracellular)
   Genes: ABL2

708. draw_prot_P42765
   41.9238 prot_pool => prot_P42765  (extracellular)
   Genes: ACAA2

709. draw_prot_P42898
   74.5958 prot_pool => prot_P42898  (extracellular)
   Genes: MTHFR

710. draw_prot_P43034
   46.6375 prot_pool => prot_P43034  (extracellular)
   Genes: PAFAH1B1

711. draw_prot_P43155
   70.8571 prot_pool => prot_P43155  (extracellular)
   Genes: CRAT

712. draw_prot_P43234
   35.9573 prot_pool => prot_P43234  (extracellular)
   Genes: CTSO

713. draw_prot_P43251
   61.1323 prot_pool => prot_P43251  (extracellular)
   Genes: BTD

714. draw_prot_P43304
   80.852 prot_pool => prot_P43304  (extracellular)
   Genes: GPD2

715. draw_prot_P43353
   51.8393 prot_pool => prot_P43353  (extracellular)
   Genes: ALDH3B1

716. draw_prot_P43378
   68.0193 prot_pool => prot_P43378  (extracellular)
   Genes: PTPN9

717. draw_prot_P43490
   55.5203 prot_pool => prot_P43490  (extracellular)
   Genes: NAMPT

718. draw_prot_P45954
   47.4849 prot_pool => prot_P45954  (extracellular)
   Genes: ACADSB

719. draw_prot_P45983
   48.2952 prot_pool => prot_P45983  (extracellular)
   Genes: MAPK8

720. draw_prot_P45984
   48.1387 prot_pool => prot_P45984  (extracellular)
   Genes: MAPK9

721. draw_prot_P45985
   44.2874 prot_pool => prot_P45985  (extracellular)
   Genes: MAP2K4

722. draw_prot_P46019
   138.407 prot_pool => prot_P46019  (extracellular)
   Genes: PHKA2

723. draw_prot_P46734
   39.3181 prot_pool => prot_P46734  (extracellular)
   Genes: MAP2K3

724. draw_prot_P46926
   32.6681 prot_pool => prot_P46926  (extracellular)
   Genes: GNPDA1

725. draw_prot_P46976
   39.3834 prot_pool => prot_P46976  (extracellular)
   Genes: GYG1

726. draw_prot_P46977
   80.5288 prot_pool => prot_P46977  (extracellular)
   Genes: STT3A

727. draw_prot_P47712
   85.238 prot_pool => prot_P47712  (extracellular)
   Genes: PLA2G4A

728. draw_prot_P47895
   56.1078 prot_pool => prot_P47895  (extracellular)
   Genes: ALDH1A3

729. draw_prot_P47897
   87.7978 prot_pool => prot_P47897  (extracellular)
   Genes: QARS1

730. draw_prot_P47985
   29.6678 prot_pool => prot_P47985  (extracellular)
   Genes: UQCRFS1

731. draw_prot_P48047
   23.2771 prot_pool => prot_P48047  (extracellular)
   Genes: ATP5PO

732. draw_prot_P48060
   30.3656 prot_pool => prot_P48060  (extracellular)
   Genes: GLIPR1

733. draw_prot_P48163
   64.149 prot_pool => prot_P48163  (extracellular)
   Genes: ME1

734. draw_prot_P48200
   105.043 prot_pool => prot_P48200  (extracellular)
   Genes: IREB2

735. draw_prot_P48201
   14.693 prot_pool => prot_P48201  (extracellular)
   Genes: ATP5MC3

736. draw_prot_P48426
   46.2241 prot_pool => prot_P48426  (extracellular)
   Genes: PIP4K2A

737. draw_prot_P48449
   83.308 prot_pool => prot_P48449  (extracellular)
   Genes: LSS

738. draw_prot_P48454
   58.1288 prot_pool => prot_P48454  (extracellular)
   Genes: PPP3CC

739. draw_prot_P48506
   72.7651 prot_pool => prot_P48506  (extracellular)
   Genes: GCLC

740. draw_prot_P48507
   30.7268 prot_pool => prot_P48507  (extracellular)
   Genes: GCLM

741. draw_prot_P48637
   52.3844 prot_pool => prot_P48637  (extracellular)
   Genes: GSS

742. draw_prot_P48651
   55.527 prot_pool => prot_P48651  (extracellular)
   Genes: PTDSS1

743. draw_prot_P48728
   43.9457 prot_pool => prot_P48728  (extracellular)
   Genes: AMT

744. draw_prot_P48729
   38.9144 prot_pool => prot_P48729  (extracellular)
   Genes: CSNK1A1

745. draw_prot_P48730
   47.3297 prot_pool => prot_P48730  (extracellular)
   Genes: CSNK1D

746. draw_prot_P48735
   50.9088 prot_pool => prot_P48735  (extracellular)
   Genes: IDH2

747. draw_prot_P49005
   51.289 prot_pool => prot_P49005  (extracellular)
   Genes: POLD2

748. draw_prot_P49137
   45.5675 prot_pool => prot_P49137  (extracellular)
   Genes: MAPKAPK2

749. draw_prot_P49189
   53.8013 prot_pool => prot_P49189  (extracellular)
   Genes: ALDH9A1

750. draw_prot_P49247
   33.2687 prot_pool => prot_P49247  (extracellular)
   Genes: RPIA

751. draw_prot_P49327
   273.425 prot_pool => prot_P49327  (extracellular)
   Genes: FASN

752. draw_prot_P49336
   53.2833 prot_pool => prot_P49336  (extracellular)
   Genes: CDK8

753. draw_prot_P49366
   40.9702 prot_pool => prot_P49366  (extracellular)
   Genes: DHPS

754. draw_prot_P49411
   49.541 prot_pool => prot_P49411  (extracellular)
   Genes: TUFM

755. draw_prot_P49419
   58.4865 prot_pool => prot_P49419  (extracellular)
   Genes: ALDH7A1

756. draw_prot_P49441
   43.9975 prot_pool => prot_P49441  (extracellular)
   Genes: INPP1

757. draw_prot_P49448
   61.4334 prot_pool => prot_P49448  (extracellular)
   Genes: GLUD2

758. draw_prot_P49585
   41.7306 prot_pool => prot_P49585  (extracellular)
   Genes: PCYT1A

759. draw_prot_P49588
   106.809 prot_pool => prot_P49588  (extracellular)
   Genes: AARS1

760. draw_prot_P49589
   85.4724 prot_pool => prot_P49589  (extracellular)
   Genes: CARS1

761. draw_prot_P49591
   58.7766 prot_pool => prot_P49591  (extracellular)
   Genes: SARS1

762. draw_prot_P49593
   49.8305 prot_pool => prot_P49593  (extracellular)
   Genes: PPM1F

763. draw_prot_P49619
   89.1232 prot_pool => prot_P49619  (extracellular)
   Genes: DGKG

764. draw_prot_P49641
   130.538 prot_pool => prot_P49641  (extracellular)
   Genes: MAN2A2

765. draw_prot_P49674
   47.3147 prot_pool => prot_P49674  (extracellular)
   Genes: CSNK1E

766. draw_prot_P49748
   70.3895 prot_pool => prot_P49748  (extracellular)
   Genes: ACADVL

767. draw_prot_P49753
   53.2181 prot_pool => prot_P49753  (extracellular)
   Genes: ACOT2

768. draw_prot_P49759
   57.2901 prot_pool => prot_P49759  (extracellular)
   Genes: CLK1

769. draw_prot_P49760
   60.0897 prot_pool => prot_P49760  (extracellular)
   Genes: CLK2

770. draw_prot_P49761
   73.5145 prot_pool => prot_P49761  (extracellular)
   Genes: CLK3

771. draw_prot_P49790
   153.937 prot_pool => prot_P49790  (extracellular)
   Genes: NUP153

772. draw_prot_P49792
   358.195 prot_pool => prot_P49792  (extracellular)
   Genes: RANBP2

773. draw_prot_P49821
   50.8166 prot_pool => prot_P49821  (extracellular)
   Genes: NDUFV1

774. draw_prot_P49842
   40.9157 prot_pool => prot_P49842  (extracellular)
   Genes: WHR1

775. draw_prot_P49902
   64.9691 prot_pool => prot_P49902  (extracellular)
   Genes: NT5C2

776. draw_prot_P49914
   23.2555 prot_pool => prot_P49914  (extracellular)
   Genes: MTHFS

777. draw_prot_P49915
   76.7146 prot_pool => prot_P49915  (extracellular)
   Genes: GMPS

778. draw_prot_P50135
   33.2947 prot_pool => prot_P50135  (extracellular)
   Genes: HNMT

779. draw_prot_P50213
   39.5914 prot_pool => prot_P50213  (extracellular)
   Genes: IDH3A

780. draw_prot_P50225
   34.165 prot_pool => prot_P50225  (extracellular)
   Genes: SULT1A1

781. draw_prot_P50336
   50.7651 prot_pool => prot_P50336  (extracellular)
   Genes: PPOX

782. draw_prot_P50416
   88.3669 prot_pool => prot_P50416  (extracellular)
   Genes: CPT1A

783. draw_prot_P50570
   98.0637 prot_pool => prot_P50570  (extracellular)
   Genes: DNM2

784. draw_prot_P50613
   39.0381 prot_pool => prot_P50613  (extracellular)
   Genes: CDK7

785. draw_prot_P50747
   80.7593 prot_pool => prot_P50747  (extracellular)
   Genes: HLCS

786. draw_prot_P50750
   42.7771 prot_pool => prot_P50750  (extracellular)
   Genes: CDK9

787. draw_prot_P50897
   34.1932 prot_pool => prot_P50897  (extracellular)
   Genes: PPT1

788. draw_prot_P51003
   82.8418 prot_pool => prot_P51003  (extracellular)
   Genes: PAPOLA

789. draw_prot_P51178
   85.6643 prot_pool => prot_P51178  (extracellular)
   Genes: PLCD1

790. draw_prot_P51451
   57.706 prot_pool => prot_P51451  (extracellular)
   Genes: BLK

791. draw_prot_P51452
   20.4781 prot_pool => prot_P51452  (extracellular)
   Genes: DUSP3

792. draw_prot_P51553
   42.7939 prot_pool => prot_P51553  (extracellular)
   Genes: IDH3G

793. draw_prot_P51570
   42.272 prot_pool => prot_P51570  (extracellular)
   Genes: GALK1

794. draw_prot_P51589
   57.61 prot_pool => prot_P51589  (extracellular)
   Genes: CYP2J2

795. draw_prot_P51617
   76.5364 prot_pool => prot_P51617  (extracellular)
   Genes: IRAK1

796. draw_prot_P51648
   54.8472 prot_pool => prot_P51648  (extracellular)
   Genes: ALDH3A2

797. draw_prot_P51649
   57.2142 prot_pool => prot_P51649  (extracellular)
   Genes: ALDH5A1

798. draw_prot_P51659
   79.6855 prot_pool => prot_P51659  (extracellular)
   Genes: HSD17B4